One subsystem of Path2Models BMID000000141316, a genome-scale metabolic model of Vibrio vulnificus (strain YJ016): 1 reaction and 1 gene.
The model assigns no subsystems; reactions are grouped by the KEGG pathway of their KEGG reaction, so a group may be only a fragment of its pathway. Arrows are two-way because the pipeline did not curate directions.

1. R06891, EC 1.1.1.-
   H(+) + NADH(2-) + 4'-hydroxyacetophenone <=> 4-(1-hydroxyethyl)phenol + NAD(+)  (intracellular)
   Genes: VV1440

Subsystem: Bisphenol degradation